SRR9206290.asm1 (Gibbons-Lab/2021_microbiome_course_data): Threonine and Lysine Metabolism
Organism: an organism or community that the file does not name
15 reactions and 21 genes.
The model file names no subsystems; reactions are grouped by the subsystem or pathway that their identifiers have in BiGG, VMH, KEGG or MetaCyc, so a group may be only a fragment of its pathway.

1. Aspartate kinase (ASPK), EC 2.7.2.4
   L-Aspartate + ATP <=> 4-Phospho-L-aspartate + ADP  (cytosol)
   Genes: k141_26_8 or k141_50_136

2. Aspartate-semialdehyde dehydrogenase (ASAD), EC 1.2.1.11
   L-Aspartate 4-semialdehyde + NADP+ + Phosphate <=> 4-Phospho-L-aspartate + H+ + NADPH  (cytosol)
   Genes: k141_98_65

3. L-allo-threonine dehydrogenase (ATHRDHr), EC 1.1.1.381
   L-Allo-threonine + NADP+ <=> L-2-Amino-3-oxobutanoate + H+ + NADPH  (cytosol)
   Genes: k141_40_11

4. Homoserine dehydrogenase (NADPH) (HSDy), EC 1.1.1.3
   L-Homoserine + NADP+ <=> L-Aspartate 4-semialdehyde + H+ + NADPH  (cytosol)
   Genes: k141_26_8

5. Dihydrodipicolinate synthase (DHDPS)
   L-Aspartate 4-semialdehyde + Pyruvate => 2,3-Dihydrodipicolinate + 2 H2O + H+  (cytosol)
   Genes: k141_46_121

6. Dihydrodipicolinate reductase (NADPH) (DHDPRy), EC 1.3.1.26
   2,3-Dihydrodipicolinate + H+ + NADPH => NADP+ + 2,3,4,5-Tetrahydrodipicolinate  (cytosol)
   Genes: k141_113_106

7. Tetrahydrodipicolinate succinylase (THDPS), EC 2.3.1.117
   H2O + Succinyl-CoA + 2,3,4,5-Tetrahydrodipicolinate => CoA + N-Succinyl-2-L-amino-6-oxoheptanedioate  (cytosol)
   Genes: k141_37_313 or k141_50_47

8. Succinyldiaminopimelate transaminase (SDPTA), EC 2.6.1.17
   2-Oxoglutarate + N-Succinyl-LL-2,6-diaminoheptanedioate <=> L-Glutamate + N-Succinyl-2-L-amino-6-oxoheptanedioate  (cytosol)
   Genes: k141_113_39 or k141_131_38 or k141_37_101 or k141_37_208 or k141_95_62

9. Succinyl-diaminopimelate desuccinylase (SDPDS), EC 3.5.1.18
   H2O + N-Succinyl-LL-2,6-diaminoheptanedioate => LL-2,6-Diaminoheptanedioate + Succinate  (cytosol)
   Genes: k141_70_50

10. Diaminopimelate epimerase (DAPE), EC 5.1.1.7
   LL-2,6-Diaminoheptanedioate <=> Meso-2,6-Diaminoheptanedioate  (cytosol)
   Genes: k141_71_12

11. Diaminopimelate decarboxylase (DAPDC), EC 4.1.1.20
   Meso-2,6-Diaminoheptanedioate + H+ => CO2 + L-Lysine  (cytosol)
   Genes: k141_50_137

12. Lysine decarboxylase (LYSDC), EC 4.1.1.18
   H+ + L-Lysine => 1,5-Diaminopentane + CO2  (cytosol)
   Genes: k141_43_45

13. L-allo-Threonine Aldolase (THRA2)
   L-Allo-threonine => Acetaldehyde + Glycine  (cytosol)
   Genes: k141_116_70 or k141_67_12

14. Threonine synthase (THRS), EC 4.2.3.1
   H2O + O-Phospho-L-homoserine => Phosphate + L-Threonine  (cytosol)
   Genes: k141_26_10

15. Threonine aldolase (THRA), EC 4.1.2.48, 4.1.2.5
   L-Threonine => Acetaldehyde + Glycine  (cytosol)
   Genes: k141_116_70 or k141_50_17 or k141_67_12